Organism: Saccharomyces cerevisiae
Category: Metabolite Pathway / Metabolic

Description
The biosynthesis of cardiolipin (CL) begins in the endoplasmic reticulum. Glycerone phosphate interacts with an NADPH resulting in the release of NADP and glycerol 3-phosphate. Glycerol 3-phosphate reacts with glycerol-3-phosphate O-acyltransferase resulting in the release of 1-acyl-sn-glycerol 3-phosphate (lysophosphatidic acid or LysoPA). The resulting compound reacts with an acyl-CoA via lysophosphatidate acyltransferase, resulting in the release of a phosphatidic acid (PA or 1,2-diacyl-sn-glycerol 3-phosphate). Phosphatidic acid is transported to the mitochondrial outer membrane. Once in, it gets transported into the mitochondrial inner membrane. The phosphatidic acid reacts with cytidine triphosphate through a phosphatidate cytidyltransferase resulting in the release of a CDP-diacylglycerol (CDP-DG). The resulting compound reacts with a glycerol 3-phosphate through a CDP-diacylglycerol-glycerol-3-phosphate 3-phosphatidyltransferase resulting in the release of cytidine monophosphate and phosphatidylglycerophosphate (PGP). PGP reacts with phosphatidylglycerophosphatase GEP4 resulting in the release of phosphatidylglycerol (PG). PG reacts with a CDP-DG through a cardiolipin synthase resulting in the release of CL and cytidine monophosphate. Cardiolipin remodelling begins with the removal of an acyl chain to form 1-monolysocardiolipin (1-MLCL) via the lipase Cld1p. This is followed by the enzyme Taz1p transferring an acyl chain from a phospholipid (e.g. phosphatidylcholine) to reform cardiolipin.

Steps
1. Hydrogen Ion + Glycerone phosphate + NADPH => NADP + Glycerol 3-phosphate
2. (2E)-Hexadecenoyl-CoA + Glycerol 3-phosphate => Coenzyme A + 1-palmitoylglycerol 3-phosphate; enzyme: Glycerol-3-phosphate O-acyltransferase (GPT2, SCT1)
3. Palmityl-CoA + 1-palmitoylglycerol 3-phosphate => Coenzyme A + PA(12:0/18:1(11Z)); enzyme: oleoyl-CoA: lysophosphatidate acyltransferase (LOA1, ALE1, TGL4, SLC1, TGL5)
4. Transport: PA(12:0/18:1(11Z)) [Mitochondrial Outer Membrane] => PA(12:0/18:1(11Z)) [Inner Membrane]; transporter: Ups1/Mdm35p heterodimer (UPS1, MDM35)
5. Transport: PA(12:0/18:1(11Z)) [Endoplasmic Reticulum] => PA(12:0/18:1(11Z)) [Mitochondrial Outer Membrane]; transporter: ERMES COMPLEX (MMM1, MDM12, MDM10, MDM34)
6. PA(12:0/18:1(11Z)) + Cytidine triphosphate + Hydrogen Ion => CDP-DG(12:0/18:1(11Z)) + Pyrophosphate; enzyme: Phosphatidate cytidylyltransferase (CDS1, TAM41); EC 2.7.7.41
7. CDP-DG(12:0/18:1(11Z)) + Glycerol 3-phosphate => Cytidine monophosphate + Hydrogen Ion + PGP(12:0/18:1(11Z)); enzyme: CDP-diacylglycerol--glycerol-3-phosphate 3-phosphatidyltransferase (PGS1); EC 2.7.8.5
8. Water + PGP(12:0/18:1(11Z)) => PG(12:0/18:1(11Z)) + Phosphate; enzyme: Phosphatidylglycerophosphatase GEP4, mitochondrial (GEP4); EC 3.1.3.27
9. PG(12:0/18:1(11Z)) + CDP-DG(18:1(11Z)/24:1(9Z)) => Cytidine monophosphate + Hydrogen Ion + CL(12:0/18:1(11Z)/18:1(11Z)/24:1(9Z)); enzyme: Cardiolipin synthase (CMP-forming) (CRD1); EC 2.7.8.41
10. CL(12:0/18:1(11Z)/18:1(11Z)/24:1(9Z)) => CL(12:0/18:1(11Z)/18:1(11Z)/24:1(9Z)) (the change is not specified)
11. CL(12:0/18:1(11Z)/18:1(11Z)/24:1(9Z)) => 1-MLCL(0:0/16:0/16:0/16:0); enzyme: lipase Cldp1 (CENPK1137D_3078)
12. 1-MLCL(0:0/16:0/16:0/16:0) => 2-MLCL(16:0/16:0/16:0/0:0)
13. 2-MLCL(16:0/16:0/16:0/0:0) => 2-MLCL(16:0/16:0/16:0/0:0) (the change is not specified)
14. 2-MLCL(16:0/16:0/16:0/0:0) => CL(12:0/18:1(11Z)/18:1(11Z)/24:1(9Z)); enzyme: transacylase Taz1p (CENPK1137D_1833)

Proteins
Glycerol-3-phosphate O-acyltransferase 2 (GPT2, P36148); Glycerol-3-phosphate O-acyltransferase 1 (SCT1, P32784); acyl-CoA:lyso-phospholipid acyltransferase (ALE1, Q08548); Probable 1-acyl-sn-glycerol-3-phosphate acyltransferase (SLC1, P33333); Lipase 4 (TGL4, P36165); Lysophosphatidic acid:oleoyl-CoA acyltransferase 1 (LOA1, Q06508); Lipase 5 (TGL5, Q12043); CDP-diacylglycerol--glycerol-3-phosphate 3-phosphatidyltransferase (PGS1, P25578); Phosphatidate cytidylyltransferase, mitochondrial (TAM41, P53230); Phosphatidylglycerophosphatase GEP4, mitochondrial (GEP4, P38812); Protein UPS1, mitochondrial (UPS1, Q05776); Mitochondrial distribution and morphology protein 34 (MDM34, P53083); Phosphatidate cytidylyltransferase (CDS1, P38221); Mitochondrial distribution and morphology protein 35 (MDM35, O60200); Maintenance of mitochondrial morphology protein 1 (MMM1, P41800); Mitochondrial distribution and morphology protein 10 (MDM10, P18409); Mitochondrial distribution and morphology protein 12 (MDM12, Q92328); Cardiolipin synthase (CMP-forming) (CRD1, Q07560); lipase Cldp1 (CENPK1137D_3078, N1P9W4); transacylase Taz1p (CENPK1137D_1833, N1NWI7)

Metabolites
(2E)-Hexadecenoyl-CoA; 1-MLCL(0:0/16:0/16:0/16:0); 1-palmitoylglycerol 3-phosphate; 2-MLCL(16:0/16:0/16:0/0:0); CDP-DG(12:0/18:1(11Z)); CDP-DG(18:1(11Z)/24:1(9Z)); CL(12:0/18:1(11Z)/18:1(11Z)/24:1(9Z)); Coenzyme A; Cytidine monophosphate; Cytidine triphosphate; Glycerol 3-phosphate; Glycerone phosphate; Hydrogen Ion; NADP; NADPH; PA(12:0/18:1(11Z)); PG(12:0/18:1(11Z)); PGP(12:0/18:1(11Z)); Palmityl-CoA; Phosphate; Pyrophosphate; Water

References
PMID 8196651, PMID 7961476, PMID 15210723, PMID 7476212, PMID 8789261, PMID 9169874, PMID 11544256, PMID 8196765, PMID 24374639, PMID 7608137, PMID 1332308, PMID 8972579, PMID 8203164

Pathway: Cardiolipin Biosynthesis CL(12:0/18:1(11Z)/18:1(11Z)/24:1(9Z)) (SMP0007109, PW007967)